Fatty acid oxidation in Escherichia fergusonii ECD227
Subsystem of AGORA2 Escherichia fergusonii ECD227, a genome-scale metabolic model of Escherichia fergusonii ECD227, version 2.01. It holds 10 reactions and 9 genes.

1. acetyl-CoA C-acyltransferase (butanoyl-CoA) (r) (ACACT2r), EC 2.3.1.16
   Acetyl-CoA + Butanoyl-CoA <=> 3-Oxohexanoyl-CoA + CoA  (cytosol)
   Genes: (ECD227_RS04745 or ECD227_RS17185 or ECD227_RS16650) or (ECD227_RS16650 or ECD227_RS13375 or ECD227_RS17185 or ECD227_RS08465 or ECD227_RS04745)
   MetaNetX MNXR343

2. acetyl-CoA C-acyltransferase (hexanoyl-CoA) (r) (ACACT3r), EC 2.3.1.16
   Acetyl-CoA + Hexanoyl-CoA (n-C6:0CoA) <=> 3-Oxooctanoyl-CoA + CoA  (cytosol)
   Genes: ECD227_RS04745 or ECD227_RS17185 or ECD227_RS16650
   MetaNetX MNXR344

3. acetyl-CoA C-acyltransferase (octanoyl-CoA) (r) (ACACT4r), EC 2.3.1.16
   Acetyl-CoA + Octanoyl-CoA (n-C8:0CoA) <=> 3-Oxodecanoyl-CoA + CoA  (cytosol)
   Genes: ECD227_RS17185 or ECD227_RS04745 or ECD227_RS16650
   MetaNetX MNXR345

4. acetyl-CoA C-acyltransferase (decanoyl-CoA) (r) (ACACT5r), EC 2.3.1.16
   Acetyl-CoA + Decanoyl-CoA (n-C10:0CoA) <=> 3-Oxododecanoyl-CoA + CoA  (cytosol)
   Genes: ECD227_RS16650 or ECD227_RS04745 or ECD227_RS17185
   MetaNetX MNXR346

5. acetyl-CoA C-acyltransferase (dodecanoyl-CoA) (r) (ACACT6r), EC 2.3.1.16
   Acetyl-CoA + Dodecanoyl-CoA (n-C12:0CoA) <=> 3-Oxotetradecanoyl-CoA + CoA  (cytosol)
   Genes: ECD227_RS17185 or ECD227_RS04745 or ECD227_RS16650
   MetaNetX MNXR347

6. acetyl-CoA C-acyltransferase (tetradecanoyl-CoA) (r) (ACACT7r), EC 2.3.1.16
   Acetyl-CoA + Tetradecanoyl-CoA (n-C14:0CoA) <=> 3-oxopalmitoyl-CoA(4-) + CoA  (cytosol)
   Genes: ECD227_RS16650 or ECD227_RS17185 or ECD227_RS04745
   MetaNetX MNXR348

7. Acetyl Coenzyme A Acp Transacylase (ACOATA), EC 2.3.1.38
   acyl carrier protein + Acetyl-CoA <=> Acetyl-ACP + CoA  (cytosol)
   Genes: ECD227_RS12460 and ECD227_RS12440
   MetaNetX MNXR35617

8. Butyrobetainyl-CoA conversion to crotonobetainyl-CoA (BBTCOAOX)
   gamma-butyrobetainyl-CoA + NAD+ <=> crotonobetainyl-CoA + H+ + NADH  (cytosol)

9. crotonobetainyl-CoA: carnitine CoA transferase (CRNCBCT), EC 2.8.3.21
   L-Carnitine + crotonobetainyl-CoA <=> L-Carnitinyl-CoA + crotonobetaine  (cytosol)
   Genes: ECD227_RS20365
   MetaNetX MNXR94174

10. Malonyl Coenzyme A-Acp Transacylase (MCOATA), EC 2.3.1.85
   acyl carrier protein + Malonyl-CoA <=> CoA + Malonyl-[acyl-carrier protein]  (cytosol)
   Genes: ECD227_RS12445
   MetaNetX MNXR35619

Genes: ECD227_RS04745, ECD227_RS17185, ECD227_RS16650, ECD227_RS13375, ECD227_RS08465, ECD227_RS12460, ECD227_RS12440, ECD227_RS20365, ECD227_RS12445